BiGGr 562_13557: Alanine and Aspartate Metabolism
Organism: Escherichia coli (genome 562.13557)
8 reactions and 12 genes.
The model file names no subsystems; reactions are grouped by the subsystem or pathway that their identifiers have in BiGG, VMH, KEGG or MetaCyc, so a group may be only a fragment of its pathway.

reaction | equation | compartment | EC | gene rule | PMID
alanine racemase | L-alanine ⇌ D-alanine | cytosol | 5.1.1.1 | CEFGEMMK_01593 or CEFGEMMK_04993 | -
L-alanine transaminase | 2-oxoglutarate(2-) + L-alanine ⇌ L-glutamate(1-) + pyruvate | cytosol | 2.6.1.2 | CEFGEMMK_03061 or CEFGEMMK_03146 | -
aspartate transaminase | 2-oxoglutarate(2-) + L-aspartate(1-) ⇌ L-glutamate(1-) + oxaloacetate(2-) | cytosol | 2.6.1.1 | CEFGEMMK_01046 or CEFGEMMK_04994 | -
L-asparaginase | L-asparagine + H2O → L-aspartate(1-) + ammonium | periplasm | 3.5.1.1, 3.5.1.38, 3.5.5.4 | CEFGEMMK_03745 | -
L-aspartase | L-aspartate(1-) → fumarate(2-) + ammonium | cytosol | 4.3.1.1 | CEFGEMMK_05084 | -
L-asparaginase | L-asparagine + H2O → L-aspartate(1-) + ammonium | cytosol | 3.5.1.1, 3.5.1.38, 3.5.5.4 | CEFGEMMK_02328 or CEFGEMMK_00901 | -
asparagine synthetase | L-aspartate(1-) + ATP(4-) + ammonium → adenosine 5'-monophosphate(2-) + L-asparagine + hydron + diphosphate(3-) | cytosol | 6.3.1.1, 6.3.5.4 | CEFGEMMK_04642 or CEFGEMMK_00694 | -
asparagine synthase (glutamine-hydrolysing) | L-aspartate(1-) + ATP(4-) + L-glutamine + H2O → adenosine 5'-monophosphate(2-) + L-asparagine + L-glutamate(1-) + hydron + diphosphate(3-) | cytosol | 6.3.5.4 | CEFGEMMK_00694 | -

Genes: CEFGEMMK_01593, CEFGEMMK_04993, CEFGEMMK_03061, CEFGEMMK_03146, CEFGEMMK_01046, CEFGEMMK_04994, CEFGEMMK_05084, CEFGEMMK_02328, CEFGEMMK_00901, CEFGEMMK_04642, CEFGEMMK_00694, CEFGEMMK_03745